A KEGG organism pathway
Organism: Canis lupus dingo (dingo) (Eukaryotes > Animals > Mammals > Carnivora)
Genes are placed on KEGG's reference pathway by orthology. The organism may not use every step.

Genes:
INO80E (112640068): INO80 complex subunit E isoform X1 [K11669]
SRCAP (112640107): helicase SRCAP isoform X1 [K11661; EC 5.6.2.-]
BCL7C (112640114): B-cell CLL/lymphoma 7 protein family member C isoform X3 [K25605]
BICRAL (112641597): LOW QUALITY PROTEIN: BRD4-interacting chromatin-remodeling complex-associated protein-like [K25613]
RSF1 (112642125): remodeling and spacing factor 1 isoform X1 [K11657]
MEAF6 (112642381): chromatin modification-related protein MEAF6 isoform X2 [K11344]
DMAP1 (112642613): DNA methyltransferase 1-associated protein 1 [K11324]
UCHL5 (112643170): ubiquitin carboxyl-terminal hydrolase isozyme L5 isoform X1 [K05610; EC 3.4.19.12]
MBD2 (112644098): methyl-CpG-binding domain protein 2 [K11590]
112644238: SWI/SNF-related matrix-associated actin-dependent regulator of chromatin subfamily D member 2-like [K11650]
ARID1B (112644345): AT-rich interactive domain-containing protein 1B isoform X4 [K11653]
112644738: histone H2A.Z isoform X1 [K11251]
SMARCA2 (112644776): probable global transcription activator SNF2L2 isoform X1 [K11647; EC 5.6.2.-]
TFPT (112645025): TCF3 fusion partner isoform X1 [K11670]
RUVBL2 (112645176): ruvB-like 2 isoform X2 [K11338; EC 5.6.2.3]
BICRA (112645229): BRD4-interacting chromatin-remodeling complex-associated protein isoform X1 [K25612]
DPF1 (112645533): zinc finger protein neuro-d4 isoform X1 [K22198]
TRRAP (112646058): LOW QUALITY PROTEIN: transformation/transcription domain-associated protein [K08874]
BCL7B (112646157): B-cell CLL/lymphoma 7 protein family member B isoform X1 [K25605]
BAZ1B (112646158): tyrosine-protein kinase BAZ1B [K11658]
ZNHIT1 (112646207): zinc finger HIT domain-containing protein 1 [K11663]
ACTL6B (112646229): actin-like protein 6B [K11652]
ACTB (112646354): actin, cytoplasmic 1 isoform X1 [K05692]
CHD3 (112647423): chromodomain-helicase-DNA-binding protein 3 isoform X1 [K11642; EC 5.6.2.-]
BACC1 (112647511): chromatin complexes subunit BAP18 isoform X3 [K23406]
GATAD2B (112647747): transcriptional repressor p66-beta isoform X1 [K23194]
INO80C (112647878): INO80 complex subunit C isoform X1 [K11667]
SS18 (112647940): protein SSXT isoform X4 [K15623]
PHF6 (112649142): PHD finger protein 6 isoform X1 [K23310]
SMARCA1 (112649146): probable global transcription activator SNF2L1 isoform X1 [K11727; EC 5.6.2.-]
MORF4L2 (112649362): mortality factor 4-like protein 2 [K11342]
EPC2 (112649454): LOW QUALITY PROTEIN: enhancer of polycomb homolog 2 [K11322]
POLE3 (112649884): DNA polymerase epsilon subunit 3 [K02326; EC 2.7.7.7]
112650295: core histone macro-H2A.1 isoform X1 [K11251]
BRD8 (112650549): bromodomain-containing protein 8 isoform X1 [K11321]
112650910: histone H2A.V isoform X1 [K11251]
112651244: core histone macro-H2A.2 [K11251]
SMARCD2 (112652914): SWI/SNF-related matrix-associated actin-dependent regulator of chromatin subfamily D member 2 isoform X1 [K11650]
BPTF (112652985): nucleosome-remodeling factor subunit BPTF isoform X11 [K11728]
RBBP7 (112653351): histone-binding protein RBBP7 isoform X1 [K11659]
MORF4L1 (112653369): mortality factor 4-like protein 1 isoform X1 [K11339]
112653534: actin, cytoplasmic 2-like [K05692]
SMARCA5 (112654382): SWI/SNF-related matrix-associated actin-dependent regulator of chromatin subfamily A member 5 [K11654; EC 5.6.2.-]
ACTR6 (112654858): actin-related protein 6 isoform X1 [K11662]
SMARCE1 (112654984): SWI/SNF-related matrix-associated actin-dependent regulator of chromatin subfamily E member 1 isoform X3 [K11651]
112655080: histone H2A-Bbd type 1 [K11251]
112655879: histone H2A-Bbd type 1-like [K11251]
INO80D (112656708): INO80 complex subunit D [K11668]
112656772: histone H2A type 1 [K11251]
112656773: histone H2A type 1-E [K11251]
112656781: histone H2A type 1-E [K11251]
YY1 (112656849): transcriptional repressor protein YY1 [K09201]
DPF3 (112656875): zinc finger protein DPF3 isoform X4 [K22198]
MTA1 (112656996): metastasis-associated protein MTA1 isoform X1 [K11660]
112657011: histone H2A type 1-H [K11251]
BAZ1A (112657122): bromodomain adjacent to zinc finger domain protein 1A isoform X1 [K11655]
112657503: histone-binding protein RBBP4-like [K10752]
PHF10 (112658273): PHD finger protein 10 isoform X1 [K22197]
HDAC2 (112658381): histone deacetylase 2 isoform X1 [K06067; EC 3.5.1.98]
DPF2 (112659350): zinc finger protein ubi-d4 isoform X1 [K13196]
KAT5 (112659351): histone acetyltransferase KAT5 isoform X1 [K11304; EC 2.3.1.48]
CDK2AP2 (112659394): cyclin-dependent kinase 2-associated protein 2 [K26455]
MTA2 (112659537): metastasis-associated protein MTA2 isoform X1 [K11660]
HDAC1 (112659842): histone deacetylase 1 isoform X2 [K06067; EC 3.5.1.98]
112660121: histone H2A.Z-like [K11251]
BRD7 (112660529): bromodomain-containing protein 7 isoform X1 [K11723]
ARID1A (112660546): AT-rich interactive domain-containing protein 1A isoform X2 [K11653]
RBBP4 (112660549): histone-binding protein RBBP4 isoform X1 [K10752]
RUVBL1 (112660563): ruvB-like 1 [K04499; EC 5.6.2.4]
CHRAC1 (112662255): LOW QUALITY PROTEIN: chromatin accessibility complex protein 1 [K11656]
ACTL6A (112662848): actin-like protein 6A isoform X2 [K11340]
BRD9 (112662882): bromodomain-containing protein 9 isoform X1 [K22184]
112663139: vacuolar protein sorting-associated protein 72 homolog [K11664]
SMARCD3 (112663550): SWI/SNF-related matrix-associated actin-dependent regulator of chromatin subfamily D member 3 isoform X1 [K11650]
VPS72 (112663974): vacuolar protein sorting-associated protein 72 homolog isoform X1 [K11664]
112664032: histone H2A type 2-A [K11251]
112664033: histone H2A type 2-A [K11251]
112664034: histone H2A type 2-B [K11251]
112664035: histone H2A type 2-C [K11251]
112664167: cyclin-dependent kinase 2-associated protein 1-like [K26454]
INO80B (112664248): INO80 complex subunit B isoform X1 [K11666]
MTA3 (112664455): metastasis-associated protein MTA3 isoform X4 [K11660]
112665318: histone H2A type 3 [K11251]
112665431: histone H2A.J [K11251]
SMARCC1 (112665715): SWI/SNF complex subunit SMARCC1 isoform X1 [K11649]
PBRM1 (112665890): protein polybromo-1 isoform X1 [K11757]
ACTR8 (112665923): actin-related protein 8 isoform X1 [K11673]
MBD3 (112666199): methyl-CpG-binding domain protein 3 isoform X1 [K11591]
SMARCA4 (112666518): transcription activator BRG1 isoform X1 [K11647; EC 5.6.2.-]
GATAD2A (112666785): transcriptional repressor p66-alpha isoform X5 [K23194]
112668957: cat eye syndrome critical region protein 2 isoform X1 [K25830]
EPC1 (112670358): enhancer of polycomb homolog 1 isoform X1 [K11322]
ING3 (112670818): inhibitor of growth protein 3 [K11319]
112671041: SWI/SNF-related matrix-associated actin-dependent regulator of chromatin subfamily E member 1 [K11651]
NFRKB (112671063): nuclear factor related to kappa-B-binding protein isoform X1 [K11671]
112671218: histone H2AX [K11251]
ACTG1 (112672928): actin, cytoplasmic 2 [K05692]
ACTR5 (112673944): actin-related protein 5 isoform X2 [K11672]
112673952: SWI/SNF-related matrix-associated actin-dependent regulator of chromatin subfamily E member 1-like [K11651]
SS18L1 (112674224): calcium-responsive transactivator [K15623]
MRGBP (112674242): MRG/MORF4L-binding protein [K11343]
112674383: histone H2A type 1-E [K11251]
112674385: histone H2A type 1 [K11251]
112674386: histone H2A type 1-B [K11251]
112674388: histone H2A type 1-E-like [K11251]
112674389: histone H2A type 1-H [K11251]
112674396: histone H2A type 1-E-like [K11251]
112674399: histone H2A type 1-H [K11251]
112674458: histone H2A type 1-E [K11251]
BAZ2B (112674697): bromodomain adjacent to zinc finger domain protein 2B isoform X6 [K26167]
CHD4 (112675330): chromodomain-helicase-DNA-binding protein 4 isoform X2 [K11643; EC 5.6.2.-]
INO80 (112676096): chromatin-remodeling ATPase INO80 [K11665; EC 5.6.2.-]
EP400 (112676395): LOW QUALITY PROTEIN: E1A-binding protein p400 [K11320; EC 5.6.2.-]
CDK2AP1 (112676470): cyclin-dependent kinase 2-associated protein 1 isoform X2 [K26454]
BCL7A (112676499): B-cell CLL/lymphoma 7 protein family member A isoform X1 [K25605]
SMARCB1 (112676938): SWI/SNF-related matrix-associated actin-dependent regulator of chromatin subfamily B member 1 isoform X1 [K11648]
YEATS4 (112677872): YEATS domain-containing protein 4 isoform X1 [K11341]
BAZ2A (112678003): bromodomain adjacent to zinc finger domain protein 2A isoform X2 [K15224]
SMARCC2 (112678020): SWI/SNF complex subunit SMARCC2 isoform X1 [K11649]
ARID2 (112678218): AT-rich interactive domain-containing protein 2 isoform X1 [K11765]
MCRS1 (112678295): microspherule protein 1 isoform X2 [K11674]
SMARCD1 (112678315): SWI/SNF-related matrix-associated actin-dependent regulator of chromatin subfamily D member 1 isoform X1 [K11650]
118353424: histone H2A type 1-H-like [K11251]
125752752: chromatin modification-related protein MEAF6 [K11344]
125754361: histone H2A type 1-E [K11251]

The pathway described above: ATP-dependent chromatin remodeling - Canis lupus dingo (dingo)
KEGG pathway clud03082
Class: Genetic Information Processing > Chromosome
